Microbial metabolism in diverse environments - Burkholderia pseudomallei MSHR511 (part 3 of 3)
KEGG pathway bpsm01120
Organism: Burkholderia pseudomallei MSHR511 (Prokaryotes > Bacteria > Betaproteobacteria > Burkholderia)
The steps and any description are KEGG's general ones. This genome's genes are matched to them by orthology.

Further reactions:
2,4,6/3,5-Pentahydroxycyclohexanone <=> 3D-3,5/4-Trihydroxycyclohexane-1,2-dione. 2,4,6/3,5-Pentahydroxycyclohexanone <=> 3D-3,5/4-Trihydroxycyclohexane-1,2-dione + H2O (R02782, EC 4.2.1.44). Catalysed by inosose dehydratase: BBQ_1867.
3D-3,5/4-Trihydroxycyclohexane-1,2-dione <=> 5-Deoxy-D-glucuronate. 3D-3,5/4-Trihydroxycyclohexane-1,2-dione + H2O <=> 5-Deoxy-D-glucuronate (R08603, EC 3.7.1.22). Catalysed by 3D-(3,5/4)-trihydroxycyclohexane-1,2-dione acylhydrolase (decyclizing): BBQ_1866.
5-Deoxy-D-glucuronate <=> 2-Deoxy-5-keto-D-gluconic acid (R08503, EC 5.3.1.30). Catalysed by 5-deoxy-glucuronate isomerase: BBQ_1868.
2-Deoxy-5-keto-D-gluconic acid <=> 2-Deoxy-5-keto-D-gluconic acid 6-phosphate. 2-Deoxy-5-keto-D-gluconic acid + ATP <=> 2-Deoxy-5-keto-D-gluconic acid 6-phosphate + ADP (R05661, EC 2.7.1.92). Catalysed by 5-dehydro-2-deoxygluconokinase: BBQ_1865.
Benzoyl phosphate <=> Benzoate. Benzoyl phosphate + H2O <=> Benzoate + Orthophosphate (R01421, EC 3.6.1.7). Catalysed by acylphosphatase: acyP (BBQ_3947).
Cholesterol <=> Cholest-4-en-3-one. Cholesterol + Oxygen <=> Cholest-4-en-3-one + Hydrogen peroxide (R01459, EC 1.1.3.6). Catalysed by cholesterol oxidase: BBQ_3826.
Pyridoxamine <=> Pyridoxal. Pyridoxamine + H2O + Oxygen <=> Pyridoxal + Ammonia + Hydrogen peroxide (R01710, EC 1.4.3.5). Catalysed by pyridoxamine 5'-phosphate oxidase: pdxH (BBQ_2594).
Pyridoxine <=> Pyridoxal. Pyridoxine + Oxygen <=> Pyridoxal + Hydrogen peroxide (R01711, EC 1.4.3.5). Catalysed by pyridoxamine 5'-phosphate oxidase: pdxH.
L-Homoserine <=> O-Phospho-L-homoserine. ATP + L-Homoserine <=> ADP + O-Phospho-L-homoserine (R01771, EC 2.7.1.39). Catalysed by homoserine kinase type II: thrB (BBQ_4356).
O-Phospho-L-homoserine <=> L-Threonine. O-Phospho-L-homoserine + H2O <=> L-Threonine + Orthophosphate (R01466, EC 4.2.3.1). Catalysed by threonine synthase: thrC (BBQ_1347).
L-Threonine <=> Glycine. L-Threonine <=> Glycine + Acetaldehyde (R00751, EC 4.1.2.48). Catalysed by threonine aldolase: ltaA (BBQ_1436), ltaA (BBQ_1574), BBQ_5973.
L-Homoserine <=> L-Aspartate 4-semialdehyde. L-Homoserine + NAD+ <=> L-Aspartate 4-semialdehyde + NADH + H+ (R01773, EC 1.1.1.3). Catalysed by homoserine dehydrogenase: BBQ_1346.
L-Homoserine <=> L-Aspartate 4-semialdehyde. L-Homoserine + NADP+ <=> L-Aspartate 4-semialdehyde + NADPH + H+ (R01775, EC 1.1.1.3). Catalysed by homoserine dehydrogenase: BBQ_1346.
L-Homoserine <=> O-Succinyl-L-homoserine. Succinyl-CoA + L-Homoserine <=> CoA + O-Succinyl-L-homoserine (R01777, EC 2.3.1.46). Catalysed by homoserine O-acetyltransferase/O-succinyltransferase: metX (BBQ_3235).
Androsta-1,4-diene-3,17-dione <=> 9alpha-Hydroxyandrosta-1,4-diene-3,17-dione. Androsta-1,4-diene-3,17-dione + 2 Reduced ferredoxin + 2 H+ + Oxygen <=> 9alpha-Hydroxyandrosta-1,4-diene-3,17-dione + 2 Oxidized ferredoxin + H2O (R09860, EC 1.14.15.30). Catalysed by 3-ketosteroid 9alpha-monooxygenase subunit A: BBQ_5138.
2,4-Diketo-3-deoxy-L-fuconate <=> (S)-Lactate. 2,4-Diketo-3-deoxy-L-fuconate + H2O <=> (S)-Lactate + Pyruvate (R10691, EC 3.7.1.26). Catalysed by 2,4-didehydro-3-deoxy-L-rhamnonate hydrolase: BBQ_5349.
D-Mannonate <=> D-Fructuronate. D-Mannonate + NAD+ <=> D-Fructuronate + NADH + H+ (R02454, EC 1.1.1.57). Catalysed by fructuronate reductase: BBQ_4672.
(4R,7R)-4-Isopropenyl-7-methyl-2-oxo-oxepanone <=> (3R)-6-Hydroxy-3-isopropenyl-heptanoate. (4R,7R)-4-Isopropenyl-7-methyl-2-oxo-oxepanone + H2O <=> (3R)-6-Hydroxy-3-isopropenyl-heptanoate (R06390, EC 3.1.1.83). Catalysed by epsilon-lactone hydrolase: BBQ_2803.
epsilon-Caprolactone <=> 6-Hydroxyhexanoic acid. epsilon-Caprolactone + H2O <=> 6-Hydroxyhexanoic acid (R03751, EC 3.1.1.17, 3.1.1.83). Catalysed by gluconolactonase: BBQ_3709; epsilon-lactone hydrolase: BBQ_2803.
N-Succinyl-LL-2,6-diaminoheptanedioate <=> LL-2,6-Diaminoheptanedioate. N-Succinyl-LL-2,6-diaminoheptanedioate + H2O <=> Succinate + LL-2,6-Diaminoheptanedioate (R02734, EC 3.5.1.18). Catalysed by succinyl-diaminopimelate desuccinylase: dapE (BBQ_1164).
LL-2,6-Diaminoheptanedioate <=> meso-2,6-Diaminoheptanedioate (R02735, EC 5.1.1.7). Catalysed by diaminopimelate epimerase: dapF (BBQ_3221).
meso-2,6-Diaminoheptanedioate <=> L-Lysine. meso-2,6-Diaminoheptanedioate <=> L-Lysine + CO2 (R00451, EC 4.1.1.20). Catalysed by diaminopimelate decarboxylase: lysA (BBQ_117), BBQ_2921, BBQ_5897.
4-Hydroxy-3-methoxy-benzaldehyde <=> Vanillate. 4-Hydroxy-3-methoxy-benzaldehyde + NAD+ + H2O <=> Vanillate + NADH + H+ (R05699, EC 1.2.1.67). Catalysed by vanillin dehydrogenase: BBQ_5362.
L-Fuculose 1-phosphate <=> (S)-Lactaldehyde + Glycerone phosphate. L-Fuculose 1-phosphate <=> Glycerone phosphate + (S)-Lactaldehyde (R02262, EC 4.1.2.17). Catalysed by L-fuculose-phosphate aldolase: BBQ_2507.
2-Carboxy-2,5-dihydro-5-oxofuran-2-acetate <=> 3-Carboxy-cis,cis-muconate (R03307, EC 5.5.1.2). Catalysed by 3-carboxy-cis,cis-muconate cycloisomerase: pcaB (BBQ_3699).
2-Carboxy-2,5-dihydro-5-oxofuran-2-acetate <=> 2-Oxo-2,3-dihydrofuran-5-acetate. 2-Carboxy-2,5-dihydro-5-oxofuran-2-acetate <=> 2-Oxo-2,3-dihydrofuran-5-acetate + CO2 (R03470, EC 4.1.1.44). Catalysed by 4-carboxymuconolactone decarboxylase: BBQ_1357, pcaC (BBQ_3697), BBQ_3767, BBQ_5198.
D-Allose 6-phosphate <=> D-Allulose 6-phosphate (R09030, EC 5.3.1.6). Catalysed by ribose 5-phosphate isomerase B: rpiB.
Geranoyl-CoA <=> 3-(4-Methylpent-3-en-1-yl)pent-2-enedioyl-CoA. ATP + Geranoyl-CoA + HCO3- <=> ADP + Orthophosphate + 3-(4-Methylpent-3-en-1-yl)pent-2-enedioyl-CoA (R03494, EC 6.4.1.5). Catalysed by geranyl-CoA carboxylase alpha subunit: BBQ_4087; geranyl-CoA carboxylase beta subunit: BBQ_4090.
3-(4-Methylpent-3-en-1-yl)pent-2-enedioyl-CoA <=> 3-Hydroxy-3-(4-methylpent-3-en-1-yl)glutaryl-CoA. 3-Hydroxy-3-(4-methylpent-3-en-1-yl)glutaryl-CoA <=> 3-(4-Methylpent-3-en-1-yl)pent-2-enedioyl-CoA + H2O (R03493, EC 4.2.1.57). Catalysed by isohexenylglutaconyl-CoA hydratase: BBQ_4088.
3-Hydroxy-3-(4-methylpent-3-en-1-yl)glutaryl-CoA <=> 7-Methyl-3-oxo-6-octenoyl-CoA. 3-Hydroxy-3-(4-methylpent-3-en-1-yl)glutaryl-CoA <=> 7-Methyl-3-oxo-6-octenoyl-CoA + Acetate (R08090, EC 4.1.3.4). Catalysed by hydroxymethylglutaryl-CoA lyase: BBQ_3089.
7-Methyl-3-oxo-6-octenoyl-CoA <=> 5-Methylhex-4-enoyl-CoA + Acetyl-CoA. 7-Methyl-3-oxo-6-octenoyl-CoA + CoA <=> 5-Methylhex-4-enoyl-CoA + Acetyl-CoA (R08091, EC 2.3.1.16). Catalysed by acetyl-CoA acyltransferase: BBQ_2777.
(2E)-5-Methylhexa-2,4-dienoyl-CoA <=> 3-Hydroxy-5-methylhex-4-enoyl-CoA. (2E)-5-Methylhexa-2,4-dienoyl-CoA + H2O <=> 3-Hydroxy-5-methylhex-4-enoyl-CoA (R08093, EC 4.2.1.17). Catalysed by enoyl-CoA hydratase: BBQ_256; 3-hydroxyacyl-CoA dehydrogenase / enoyl-CoA hydratase / 3-hydroxybutyryl-CoA epimerase: BBQ_3341.
3-Hydroxy-5-methylhex-4-enoyl-CoA <=> 5-Methyl-3-oxo-4-hexenoyl-CoA. 3-Hydroxy-5-methylhex-4-enoyl-CoA + NAD+ <=> 5-Methyl-3-oxo-4-hexenoyl-CoA + NADH + H+ (R08094, EC 1.1.1.35). Catalysed by 3-hydroxyacyl-CoA dehydrogenase / enoyl-CoA hydratase / 3-hydroxybutyryl-CoA epimerase: BBQ_3341.
5-Methyl-3-oxo-4-hexenoyl-CoA <=> 3-Methylcrotonyl-CoA. 5-Methyl-3-oxo-4-hexenoyl-CoA + CoA <=> 3-Methylcrotonyl-CoA + Acetyl-CoA (R08095, EC 2.3.1.16). Catalysed by acetyl-CoA acyltransferase: BBQ_2777.
(S)-Mandelate <=> (R)-Mandelate (R03791, EC 5.1.2.2). Catalysed by mandelate racemase: mdlA (BBQ_2682).
4-Hydroxyphenylglyoxylate <=> 4-Hydroxybenzaldehyde. 4-Hydroxyphenylglyoxylate <=> 4-Hydroxybenzaldehyde + CO2 (R02672, EC 4.1.1.7). Catalysed by benzoylformate decarboxylase: mdlC (BBQ_2606).
(S)-4-Hydroxymandelate <=> (R)-4-Hydroxymandelate (R04161, EC 5.1.2.2). Catalysed by mandelate racemase: mdlA.
2-Aminoethylphosphonate <=> Phosphonoacetaldehyde. 2-Aminoethylphosphonate + Pyruvate <=> Phosphonoacetaldehyde + L-Alanine (R04152, EC 2.6.1.37). Catalysed by 2-aminoethylphosphonate-pyruvate transaminase: BBQ_5689, phnW (BBQ_5856).
O-Phospho-L-serine <=> 3-Phosphonooxypyruvate. O-Phospho-L-serine + 2-Oxoglutarate <=> 3-Phosphonooxypyruvate + L-Glutamate (R04173, EC 2.6.1.52). Catalysed by phosphoserine aminotransferase: serC (BBQ_1113), serC (BBQ_784).
2,3,4,5-Tetrahydrodipicolinate <=> (2S,4S)-4-Hydroxy-2,3,4,5-tetrahydrodipicolinate. 2,3,4,5-Tetrahydrodipicolinate + NAD+ + H2O <=> (2S,4S)-4-Hydroxy-2,3,4,5-tetrahydrodipicolinate + NADH + H+ (R04198, EC 1.17.1.8). Catalysed by 4-hydroxy-tetrahydrodipicolinate reductase: dapB (BBQ_364).
2,3,4,5-Tetrahydrodipicolinate <=> (2S,4S)-4-Hydroxy-2,3,4,5-tetrahydrodipicolinate. 2,3,4,5-Tetrahydrodipicolinate + NADP+ + H2O <=> (2S,4S)-4-Hydroxy-2,3,4,5-tetrahydrodipicolinate + NADPH + H+ (R04199, EC 1.17.1.8). Catalysed by 4-hydroxy-tetrahydrodipicolinate reductase: dapB.
3-Chloro-cis,cis-muconate <=> Protoanemonin. 3-Chloro-cis,cis-muconate <=> Protoanemonin + Hydrochloric acid + CO2 (R05390, EC 5.5.1.1). Catalysed by muconate cycloisomerase: BBQ_4240.
Protoanemonin <=> cis-Acetylacrylate. Protoanemonin + H2O <=> cis-Acetylacrylate (R05510, EC 3.1.1.45). Catalysed by carboxymethylenebutenolidase: BBQ_4369, BBQ_8.
2,3,4,5-Tetrahydrodipicolinate <=> N-Succinyl-2-L-amino-6-oxoheptanedioate. Succinyl-CoA + 2,3,4,5-Tetrahydrodipicolinate + H2O <=> CoA + N-Succinyl-2-L-amino-6-oxoheptanedioate (R04365, EC 2.3.1.117). Catalysed by 2,3,4,5-tetrahydropyridine-2,6-dicarboxylate N-succinyltransferase: dapD (BBQ_1166).
N-Succinyl-LL-2,6-diaminoheptanedioate <=> N-Succinyl-2-L-amino-6-oxoheptanedioate. N-Succinyl-LL-2,6-diaminoheptanedioate + 2-Oxoglutarate <=> N-Succinyl-2-L-amino-6-oxoheptanedioate + L-Glutamate (R04475, EC 2.6.1.17). Catalysed by acetylornithine/N-succinyldiaminopimelate aminotransferase: argD (BBQ_2518); N-succinyldiaminopimelate aminotransferase: dapC (BBQ_1167).
cis-4-Carboxymethylenebut-2-en-4-olide <=> 2-Maleylacetate. cis-4-Carboxymethylenebut-2-en-4-olide + H2O <=> 2-Maleylacetate (R03893, EC 3.1.1.45). Catalysed by carboxymethylenebutenolidase: BBQ_4369, BBQ_8.
Chloroacetaldehyde <=> Chloroacetic acid. Chloroacetaldehyde + NAD+ + H2O <=> Chloroacetic acid + NADH + H+ (R05286, EC 1.2.1.3). Catalysed by aldehyde dehydrogenase (NAD+): BBQ_1421, BBQ_2427.
Chloroacetic acid <=> Glycolate. Chloroacetic acid + H2O <=> Glycolate + Hydrochloric acid (R05287, EC 3.8.1.2, 3.8.1.3). Catalysed by 2-haloacid dehalogenase: dehII (BBQ_1145), BBQ_224, dehII (BBQ_4263); haloacetate dehalogenase: BBQ_3095.
4-Methylmuconolactone <=> 3-Methyl-cis,cis-hexadienedioate (R05300, EC 5.5.1.1). Catalysed by muconate cycloisomerase: BBQ_4240.
trans-3-Chloro-2-propene-1-ol <=> trans-3-Chloroallyl aldehyde. trans-3-Chloro-2-propene-1-ol + NAD+ <=> trans-3-Chloroallyl aldehyde + NADH + H+ (R05233, EC 1.1.1.1). Catalysed by S-(hydroxymethyl)glutathione dehydrogenase / alcohol dehydrogenase: BBQ_2628; alcohol dehydrogenase, propanol-preferring: BBQ_4185, BBQ_4212; alcohol dehydrogenase: BBQ_1500.
trans-3-Chloroallyl aldehyde <=> trans-3-Chloroacrylic acid. trans-3-Chloroallyl aldehyde + H2O <=> trans-3-Chloroacrylic acid + 2 H+ (R05237, EC 1.2.1.3). Catalysed by aldehyde dehydrogenase (NAD+): BBQ_1421, BBQ_2427.
cis-3-Chloro-2-propene-1-ol <=> cis-3-Chloroallyl aldehyde. cis-3-Chloro-2-propene-1-ol + NAD+ <=> cis-3-Chloroallyl aldehyde + NADH + H+ (R05234, EC 1.1.1.1). Catalysed by S-(hydroxymethyl)glutathione dehydrogenase / alcohol dehydrogenase: BBQ_2628; alcohol dehydrogenase, propanol-preferring: BBQ_4185, BBQ_4212; alcohol dehydrogenase: BBQ_1500.
cis-3-Chloroallyl aldehyde <=> cis-3-Chloroacrylic acid. cis-3-Chloroallyl aldehyde + H2O <=> cis-3-Chloroacrylic acid + 2 H+ (R05238, EC 1.2.1.3). Catalysed by aldehyde dehydrogenase (NAD+): BBQ_1421, BBQ_2427.
Phenylacetaldehyde <=> Phenylacetic acid. Phenylacetaldehyde + NAD+ + H2O <=> Phenylacetic acid + NADH + H+ (R02536, EC 1.2.1.39). Catalysed by phenylacetaldehyde dehydrogenase: BBQ_3353, feaB (BBQ_5269).
Benzoylacetyl-CoA <=> Benzoyl-CoA. Benzoylacetyl-CoA + CoA <=> Benzoyl-CoA + Acetyl-CoA (R05506, EC 2.3.1.16). Catalysed by acetyl-CoA acyltransferase: BBQ_2777.
3-(3-Hydroxyphenyl)propanoic acid <=> 3-(2,3-Dihydroxyphenyl)propanoate. 3-(3-Hydroxyphenyl)propanoic acid + Oxygen + NADH + H+ <=> 3-(2,3-Dihydroxyphenyl)propanoate + H2O + NAD+ (R06786, EC 1.14.13.127). Catalysed by 3-(3-hydroxy-phenyl)propionate hydroxylase: BBQ_569.
Phenylpropanoate <=> cis-3-(Carboxy-ethyl)-3,5-cyclo-hexadiene-1,2-diol. Phenylpropanoate + Oxygen + NADH + H+ <=> cis-3-(Carboxy-ethyl)-3,5-cyclo-hexadiene-1,2-diol + NAD+ (R06782, EC 1.14.12.19). Catalysed by 3-phenylpropionate/trans-cinnamate dioxygenase ferredoxin reductase component: BBQ_5231; 3-phenylpropionate/trans-cinnamate dioxygenase ferredoxin component: BBQ_5243.
4-Chlorocatechol <=> 3-Chloro-cis,cis-muconate. 4-Chlorocatechol + Oxygen <=> 3-Chloro-cis,cis-muconate (R04258, EC 1.13.11.1). Catalysed by catechol 1,2-dioxygenase: catA.
cis-2-Chloro-4-carboxymethylenebut-2-en-1,4-olide <=> 2-Chloromaleylacetate. cis-2-Chloro-4-carboxymethylenebut-2-en-1,4-olide + H2O <=> 2-Chloromaleylacetate (R05511, EC 3.1.1.45). Catalysed by carboxymethylenebutenolidase: BBQ_4369, BBQ_8.
trans-4-Carboxymethylenebut-2-en-4-olide <=> 2-Maleylacetate. trans-4-Carboxymethylenebut-2-en-4-olide + H2O <=> 2-Maleylacetate (R06838, EC 3.1.1.45). Catalysed by carboxymethylenebutenolidase: BBQ_4369, BBQ_8.
Biuret <=> Urea-1-carboxylate. Biuret + H2O <=> Urea-1-carboxylate + Ammonia (R05563, EC 3.5.1.84). Catalysed by biuret amidohydrolase: BBQ_4221.
D-Mannonate <=> 2-Dehydro-3-deoxy-D-gluconate. D-Mannonate <=> 2-Dehydro-3-deoxy-D-gluconate + H2O (R05606, EC 4.2.1.8). Catalysed by mannonate dehydratase: BBQ_4670.
Ferulate <=> Feruloyl-CoA. Ferulate + CoA + ATP <=> Feruloyl-CoA + Products of ATP breakdown (R05744, EC 6.2.1.34). Catalysed by trans-feruloyl-CoA synthase: BBQ_3451, BBQ_5361.
N-Cyclohexylformamide <=> Cyclohexyl isocyanide. N-Cyclohexylformamide <=> Cyclohexyl isocyanide + H2O (R05771, EC 4.2.1.103). Catalysed by cyclohexyl-isocyanide hydratase: BBQ_4269.
(4S,7R)-4-Isopropenyl-7-methyl-2-oxo-oxepanone <=> (3S)-6-Hydroxy-3-isopropenyl-heptanoate. (4S,7R)-4-Isopropenyl-7-methyl-2-oxo-oxepanone + H2O <=> (3S)-6-Hydroxy-3-isopropenyl-heptanoate (R06392, EC 3.1.1.83). Catalysed by epsilon-lactone hydrolase: BBQ_2803.
2,5-Dichloro-carboxymethylenebut-2-en-4-olide <=> 2,5-Dichloro-4-oxohex-2-enedioate. 2,5-Dichloro-carboxymethylenebut-2-en-4-olide + H2O <=> 2,5-Dichloro-4-oxohex-2-enedioate (R06835, EC 3.1.1.45). Catalysed by carboxymethylenebutenolidase: BBQ_4369, BBQ_8.
4-Hydroxyphenacyl alcohol <=> 4-Hydroxybenzoate. 4-Hydroxyphenacyl alcohol + Oxygen <=> 4-Hydroxybenzoate + Formate (R01305, EC 1.13.11.41). Catalysed by 2,4'-dihydroxyacetophenone dioxygenase: BBQ_5453.
1-Hydroxymethylnaphthalene <=> 1-Naphthaldehyde. 1-Hydroxymethylnaphthalene + NAD+ <=> 1-Naphthaldehyde + NADH + H+ (R06917, EC 1.1.1.1). Catalysed by S-(hydroxymethyl)glutathione dehydrogenase / alcohol dehydrogenase: BBQ_2628; alcohol dehydrogenase, propanol-preferring: BBQ_4185, BBQ_4212; alcohol dehydrogenase: BBQ_1500.
(2-Naphthyl)methanol <=> 2-Naphthaldehyde. (2-Naphthyl)methanol + NAD+ <=> 2-Naphthaldehyde + NADH + H+ (R06927, EC 1.1.1.1). Catalysed by S-(hydroxymethyl)glutathione dehydrogenase / alcohol dehydrogenase: BBQ_2628; alcohol dehydrogenase, propanol-preferring: BBQ_4185, BBQ_4212; alcohol dehydrogenase: BBQ_1500.
2-Phenylacetamide <=> Phenylacetic acid. 2-Phenylacetamide + H2O <=> Phenylacetic acid + Ammonia (R02540, EC 3.5.1.4). Catalysed by amidase: BBQ_2277, BBQ_3792, BBQ_4484, BBQ_5226, BBQ_7.
alpha-Oxo-benzeneacetic acid <=> Benzaldehyde. alpha-Oxo-benzeneacetic acid <=> Benzaldehyde + CO2 (R01764, EC 4.1.1.7). Catalysed by benzoylformate decarboxylase: mdlC.
Thiobenzamide <=> Thiobenzamide S-oxide. Thiobenzamide + Oxygen + NADPH + H+ <=> Thiobenzamide S-oxide + NADP+ + H2O (R07836, EC 1.14.13.-). Catalysed by monooxygenase: ethA (BBQ_4159).
Thiobenzamide S-oxide <=> Thiobenzamide S,S-dioxide. Thiobenzamide S-oxide + NADPH + H+ + Oxygen <=> Thiobenzamide S,S-dioxide + NADP+ + H2O (R07837, EC 1.14.13.-). Catalysed by monooxygenase: ethA.
Benzamide <=> Benzoate. Benzamide + H2O <=> Benzoate + Ammonia (R05590, EC 3.5.1.4). Catalysed by amidase: BBQ_2277, BBQ_3792, BBQ_4484, BBQ_5226, BBQ_7.
Links (R)-(+)-Citronellal and Citronellate. (R)-(+)-Citronellal + NAD+ + H2O <=> Citronellate + NADH + H+ (R08087, EC 1.2.1.-). Catalysed by citronellol/citronellal dehydrogenase: BBQ_4091.
Citronellyl-CoA <=> Geranoyl-CoA. Citronellyl-CoA + Acceptor <=> Geranoyl-CoA + Reduced acceptor (R08089, EC 1.3.99.-). Catalysed by citronellyl-CoA dehydrogenase: BBQ_4089.
Links (S)-(-)-Citronellal and Citronellate. (S)-(-)-Citronellal + NAD+ + H2O <=> Citronellate + NADH + H+ (R08096, EC 1.2.1.-). Catalysed by citronellol/citronellal dehydrogenase: BBQ_4091.
2-Fluorobenzoate <=> 2-Fluorocyclohexadiene-cis,cis-1,2-diol-1-carboxylate. 2-Fluorobenzoate + NADH + H+ + Oxygen <=> 2-Fluorocyclohexadiene-cis,cis-1,2-diol-1-carboxylate + NAD+ (R08100, EC 1.14.12.10). Catalysed by benzoate/toluate 1,2-dioxygenase subunit alpha: benA; benzoate/toluate 1,2-dioxygenase subunit beta: benB; benzoate/toluate 1,2-dioxygenase reductase component: benC.
2-Fluorobenzoate <=> 6-Fluorocyclohexadiene-cis,cis-1,2-diol-1-carboxylate. 2-Fluorobenzoate + NADH + H+ + Oxygen <=> 6-Fluorocyclohexadiene-cis,cis-1,2-diol-1-carboxylate + NAD+ (R08101, EC 1.14.12.10). Catalysed by benzoate/toluate 1,2-dioxygenase subunit alpha: benA; benzoate/toluate 1,2-dioxygenase subunit beta: benB; benzoate/toluate 1,2-dioxygenase reductase component: benC.
3-Fluorocatechol <=> 2-Fluoro-cis,cis-muconate. 3-Fluorocatechol + Oxygen <=> 2-Fluoro-cis,cis-muconate (R08114, EC 1.13.11.1). Catalysed by catechol 1,2-dioxygenase: catA.
5-Fluoromuconolactone <=> 2-Maleylacetate. 5-Fluoromuconolactone + H2O <=> 2-Maleylacetate + Hydrofluoric acid (R08120, EC 3.1.1.45). Catalysed by carboxymethylenebutenolidase: BBQ_4369, BBQ_8.
4-Fluorocatechol <=> 3-Fluoro-cis,cis-muconate. 4-Fluorocatechol + Oxygen <=> 3-Fluoro-cis,cis-muconate (R08115, EC 1.13.11.1). Catalysed by catechol 1,2-dioxygenase: catA.
3-Fluoro-cis,cis-muconate <=> 4-Fluoromuconolactone (R08116, EC 5.5.1.1). Catalysed by muconate cycloisomerase: BBQ_4240.
4-Fluoromuconolactone <=> 2-Maleylacetate. 4-Fluoromuconolactone + H2O <=> 2-Maleylacetate + Hydrofluoric acid (R08121, EC 3.1.1.45). Catalysed by carboxymethylenebutenolidase: BBQ_4369, BBQ_8.
3-Fluorobenzoate <=> 3-Fluorocyclohexadiene-cis,cis-1,2-diol-1-carboxylate. 3-Fluorobenzoate + NADH + Oxygen + H+ <=> 3-Fluorocyclohexadiene-cis,cis-1,2-diol-1-carboxylate + NAD+ (R08108, EC 1.14.12.10). Catalysed by benzoate/toluate 1,2-dioxygenase subunit alpha: benA; benzoate/toluate 1,2-dioxygenase subunit beta: benB; benzoate/toluate 1,2-dioxygenase reductase component: benC.
3-Fluorocyclohexadiene-cis,cis-1,2-diol-1-carboxylate <=> 3-Fluorocatechol. 3-Fluorocyclohexadiene-cis,cis-1,2-diol-1-carboxylate + NAD+ <=> 3-Fluorocatechol + NADH + CO2 + H+ (R08111, EC 1.3.1.25). Catalysed by dihydroxycyclohexadiene carboxylate dehydrogenase: BBQ_4224.
3-Fluorobenzoate <=> 5-Fluorocyclohexadiene-cis,cis-1,2-diol-1-carboxylate. 3-Fluorobenzoate + NADH + H+ + Oxygen <=> 5-Fluorocyclohexadiene-cis,cis-1,2-diol-1-carboxylate + NAD+ (R08109, EC 1.14.12.10). Catalysed by benzoate/toluate 1,2-dioxygenase subunit alpha: benA; benzoate/toluate 1,2-dioxygenase subunit beta: benB; benzoate/toluate 1,2-dioxygenase reductase component: benC.
5-Fluorocyclohexadiene-cis,cis-1,2-diol-1-carboxylate <=> 4-Fluorocatechol. 5-Fluorocyclohexadiene-cis,cis-1,2-diol-1-carboxylate + NAD+ <=> 4-Fluorocatechol + NADH + CO2 + H+ (R08112, EC 1.3.1.25). Catalysed by dihydroxycyclohexadiene carboxylate dehydrogenase: BBQ_4224.
4-Fluorobenzoate <=> 4-Fluorocyclohexadiene-cis,cis-1,2-diol-1-carboxylate. 4-Fluorobenzoate + NADH + H+ + Oxygen <=> 4-Fluorocyclohexadiene-cis,cis-1,2-diol-1-carboxylate + NAD+ (R08110, EC 1.14.12.10). Catalysed by benzoate/toluate 1,2-dioxygenase subunit alpha: benA; benzoate/toluate 1,2-dioxygenase subunit beta: benB; benzoate/toluate 1,2-dioxygenase reductase component: benC.
4-Fluorocyclohexadiene-cis,cis-1,2-diol-1-carboxylate <=> 4-Fluorocatechol. 4-Fluorocyclohexadiene-cis,cis-1,2-diol-1-carboxylate + NAD+ <=> 4-Fluorocatechol + NADH + CO2 + H+ (R08113, EC 1.3.1.25). Catalysed by dihydroxycyclohexadiene carboxylate dehydrogenase: BBQ_4224.
L-Fucose <=> L-Fucono-1,5-lactone. L-Fucose + NAD+ <=> L-Fucono-1,5-lactone + NADH + H+ (R08926, EC 1.1.1.122). Catalysed by D-threo-aldose 1-dehydrogenase: pld1 (BBQ_5407).
L-Fucono-1,5-lactone <=> L-Fuconate. L-Fucono-1,5-lactone + H2O <=> L-Fuconate (R10689, EC 3.1.1.120). Catalysed by L-fucono-1,5-lactonase: BBQ_5351, BBQ_5406.
2-Dehydro-3-deoxy-L-fuconate <=> 2,4-Diketo-3-deoxy-L-fuconate. 2-Dehydro-3-deoxy-L-fuconate + NAD+ <=> 2,4-Diketo-3-deoxy-L-fuconate + NADH + H+ (R10690, EC 1.1.1.434). Catalysed by 2-dehydro-3-deoxy-L-fuconate 4-dehydrogenase: BBQ_5350, BBQ_5405.
Tetrachlorocatechol <=> Tetrachloro-cis,cis-muconate. Tetrachlorocatechol + Oxygen <=> Tetrachloro-cis,cis-muconate (R09134, EC 1.13.11.1). Catalysed by catechol 1,2-dioxygenase: catA.
2,3,5-Trichlorodienelactone <=> 2,3,5-Trichloromaleylacetate. 2,3,5-Trichlorodienelactone + H2O <=> 2,3,5-Trichloromaleylacetate (R09136, EC 3.1.1.45). Catalysed by carboxymethylenebutenolidase: BBQ_4369, BBQ_8.
3-Chloro-2-methyldienelactone <=> 3-Chloro-2-methylmaleylacetate. 3-Chloro-2-methyldienelactone + H2O <=> 3-Chloro-2-methylmaleylacetate (R09220, EC 3.1.1.45). Catalysed by carboxymethylenebutenolidase: BBQ_4369, BBQ_8.
2-Chloro-5-methyl-cis-dienelactone <=> 2-Chloro-5-methylmaleylacetate. 2-Chloro-5-methyl-cis-dienelactone + H2O <=> 2-Chloro-5-methylmaleylacetate (R09222, EC 3.1.1.45). Catalysed by carboxymethylenebutenolidase: BBQ_4369, BBQ_8.
Ethanol <=> Acetaldehyde. Ethanol + Ubiquinone <=> Acetaldehyde + Ubiquinol (R09479, EC 1.1.5.5). Catalysed by alcohol dehydrogenase (quinone), cytochrome c subunit: BBQ_2708.
1D-chiro-Inositol <=> 1-Keto-D-chiro-inositol. 1D-chiro-Inositol + NAD+ <=> 1-Keto-D-chiro-inositol + NADH + H+ (R09951, EC 1.1.1.369). Catalysed by myo-inositol 2-dehydrogenase / D-chiro-inositol 1-dehydrogenase: BBQ_1859, BBQ_1860.
Links beta-Citronellol and (R)-(+)-Citronellal. beta-Citronellol + NAD+ <=> (R)-(+)-Citronellal + NADH + H+ (R10125, EC 1.1.1.-). Catalysed by citronellol/citronellal dehydrogenase: BBQ_4091.
Links (-)-Citronellol and (S)-(-)-Citronellal. (-)-Citronellol + NAD+ <=> (S)-(-)-Citronellal + NADH + H+ (R10126, EC 1.1.1.-). Catalysed by citronellol/citronellal dehydrogenase: BBQ_4091.
Methanesulfonic acid <=> Sulfite. Methanesulfonic acid + Reduced FMN + Oxygen <=> FMN + Sulfite + H2O + Formaldehyde (R10206, EC 1.14.14.34, 1.14.14.5). Catalysed by FMN reductase: BBQ_4721; alkanesulfonate monooxygenase: ssuD (BBQ_1724).
beta-L-Fucopyranose <=> L-Fucono-1,5-lactone. beta-L-Fucopyranose + NADP+ <=> L-Fucono-1,5-lactone + NADPH + H+ (R13105, EC 1.1.1.435). Catalysed by L-fucose dehydrogenase: BBQ_5348.
3,24-Dioxocholest-4-en-26-oyl-CoA <=> 3-Oxochol-4-en-24-oyl-CoA. 3,24-Dioxocholest-4-en-26-oyl-CoA + CoA <=> 3-Oxochol-4-en-24-oyl-CoA + Propanoyl-CoA (R13467, EC 2.3.1.16). Catalysed by acetyl-CoA acyltransferase: BBQ_2777.
3,22-Dioxochol-4-en-24-oyl-CoA <=> 3-Oxopregnene-20-carboxyl-CoA. 3,22-Dioxochol-4-en-24-oyl-CoA + CoA <=> 3-Oxopregnene-20-carboxyl-CoA + Acetyl-CoA (R13471, EC 2.3.1.16). Catalysed by acetyl-CoA acyltransferase: BBQ_2777.
3-[(3aS,4S,5R,7aS)-5-Hydroxy-7a-methyl-1-oxooctahydro-1H-inden-4-yl]-3-oxopropanoyl-CoA <=> (3aS,4S,5R,7aS)-5-Hydroxy-7a-methyl-1-oxooctahydro-1H-indene-4-carboxyl-CoA + Acetyl-CoA. 3-[(3aS,4S,5R,7aS)-5-Hydroxy-7a-methyl-1-oxooctahydro-1H-inden-4-yl]-3-oxopropanoyl-CoA + CoA <=> (3aS,4S,5R,7aS)-5-Hydroxy-7a-methyl-1-oxooctahydro-1H-indene-4-carboxyl-CoA + Acetyl-CoA (R13479, EC 2.3.1.16). Catalysed by acetyl-CoA acyltransferase: BBQ_2777.
9-Carboxy-6-methyl-3,7-dioxononanoyl-CoA <=> 7-Carboxy-4-methyl-5-oxoheptanoyl-CoA. 9-Carboxy-6-methyl-3,7-dioxononanoyl-CoA + CoA <=> 7-Carboxy-4-methyl-5-oxoheptanoyl-CoA + Acetyl-CoA (R13483, EC 2.3.1.16). Catalysed by acetyl-CoA acyltransferase: BBQ_2777.
Guanidine <=> Carboxyguanidine. ATP + Guanidine + HCO3- <=> ADP + Orthophosphate + Carboxyguanidine (R13626, EC 6.3.4.26). Catalysed by urea/guanidine carboxylase: BBQ_6017.

Other genes on the map:
BBQ_3340: alpha-methylacyl-CoA racemase [K01796; EC 5.1.99.4]
fdx (BBQ_1029): ferredoxin, 2Fe-2S type, ISC system [K04755]
sfnG (BBQ_5569): dimethyl sulfone monooxygenase SfnG [K17228; EC 1.14.14.35]
BBQ_5363: P-hydroxycinnamoyl CoA hydratase/lyase [K18383; EC 4.1.2.61]
BBQ_4326: cupin domain protein [K26933; EC 4.2.99.25]

Modules complete in this genome:
Pentose phosphate pathway (Pentose phosphate cycle) (M00004)
Pentose phosphate pathway, oxidative phase, glucose-6P => ribulose-5P (M00006)
Pentose phosphate pathway, non-oxidative phase, fructose-6P => ribose-5P (M00007)
Entner-Doudoroff pathway, glucose-6P => glyceraldehyde-3P + pyruvate (M00008)
Assimilatory sulfate reduction, sulfate => H2S (M00176)
Assimilatory nitrate reduction, nitrate => ammonia (M00531)
Dissimilatory nitrate reduction, nitrate => ammonia (M00530)
Benzoate degradation, benzoate => catechol / methylbenzoate => methylcatechol (M00551)
Anthranilate degradation, anthranilate => catechol (M00637)
Catechol ortho-cleavage, catechol => 3-oxoadipate (M00568)
Phosphate acetyltransferase-acetate kinase pathway, acetyl-CoA => acetate (M00579)
CAM (Crassulacean acid metabolism), dark (M00168)
Methylcitrate cycle (M00982)
